Path2Models BMID000000142601: Streptomycin biosynthesis
Organism: Burkholderia pseudomallei BPC006
8 reactions and 10 genes.
The model assigns no subsystems; reactions are grouped by the KEGG pathway of their KEGG reaction, so a group may be only a fragment of its pathway. Arrows are two-way because the pipeline did not curate directions.

reaction | equation | compartment | EC | gene rule | PMID
ATP:D-glucose 6-phosphotransferase | H(+) + beta-D-glucose 6-phosphate(2-) + ADP ⇌ ATP + D-glucopyranose | intracellular | 2.7.1.1, 2.7.1.2 | BPC006_I3096 | -
1D-myo-Inositol 3-phosphate phosphohydrolase | H2O + 1D-myo-inositol 3-phosphate(2-) ⇌ myo-inositol + phosphate | intracellular | 3.1.3.25 | BPC006_I2649 | -
myo-Inositol:NAD+ 2-oxidoreductase | H(+) + NADH(2-) + 2,4,6/3,5-pentahydroxycyclohexanone ⇌ myo-inositol + NAD(+) | intracellular | 1.1.1.18 | BPC006_I1728 or BPC006_I1729 | -
dTDP-6-deoxy-L-talose:NADP+ 4-oxidoreductase | H(+) + dTDP-4-dehydro-6-deoxy-L-mannose(2-) + NADPH ⇌ NADP(+) + dTDP-6-deoxy-beta-L-mannose | intracellular | 1.1.1.133, 1.1.1.134 | BPC006_I3182 | -
dTDP-4-dehydro-6-deoxy-D-glucose 3,5-epimerase | dTDP-4-dehydro-6-deoxy-L-mannose(2-) ⇌ dTDP-4-dehydro-6-deoxy-alpha-D-glucose | intracellular | 5.1.3.13 | BPC006_I3183 | -
dTDPglucose 4,6-hydro-lyase | H2O + dTDP-4-dehydro-6-deoxy-alpha-D-glucose ⇌ dTDP-alpha-D-glucose | intracellular | 4.2.1.46 | BPC006_I3185 or BPC006_II2979 | -
dTTP:alpha-D-glucose-1-phosphate thymidylyltransferase | H(+) + diphosphate(3-) + dTDP-alpha-D-glucose ⇌ H(+) + dTTP(3-) + alpha-D-glucose 1-phosphate(2-) | intracellular | 2.7.7.24, 2.7.7.33 | BPC006_I3184 | -
alpha-D-Glucose 1-phosphate 1,6-phosphomutase | beta-D-glucose 6-phosphate(2-) ⇌ alpha-D-glucose 1-phosphate(2-) | intracellular | 5.4.2.2, 5.4.2.5 | BPC006_I3163 | -

Genes: BPC006_I3096, BPC006_I2649, BPC006_I3182, BPC006_I3183, BPC006_I3185, BPC006_II2979, BPC006_I3184, BPC006_I3163, BPC006_I1728, BPC006_I1729